One subsystem of EMBL GEMs Pseudomonas alcaligenes NEB 585, a genome-scale metabolic model of Pseudomonas alcaligenes NEB 585: 10 reactions and 9 genes.
The model file names no subsystems; reactions are grouped by the subsystem or pathway that their identifiers have in BiGG, VMH, KEGG or MetaCyc, so a group may be only a fragment of its pathway.

- Allantoin + H2O -> Allantoate + H+ in the cytosol. Allantoinase (EC 3.5.2.5), encoded by WP_061902723.1.
- ATP + CO2 + Ammonium <-> ADP + Carbamoyl phosphate + 2 H+ in the cytosol. Carbamate kinase (EC 2.7.2.2), encoded by WP_061902577.1.
- CO2 + 5,10-Methylenetetrahydrofolate + NADH + Ammonium -> Glycine + NAD+ + 5,6,7,8-Tetrahydrofolate in the cytosol. GLYCL 2 (EC 2.1.2.10), encoded by WP_061903036.1.
- CO2 + H2O <-> Carbonic acid in the cytosol. Carboxylic acid dissociation, encoded by WP_021700875.1.
- Ubiquinol-8 [cytosol] + Nitrate [periplasm] -> Ubiquinone-8 [cytosol] + H2O [periplasm] + Nitrite [periplasm]. Nitrate reductase (Ubiquinol-8), encoded by WP_061903687.1 and WP_061903688.1 and WP_061903689.1.
- Menaquinol 8 [cytosol] + Nitrate [periplasm] -> Menaquinone 8 [cytosol] + H2O [periplasm] + Nitrite [periplasm]. Nitrate reductase (Menaquinol-8) (periplasm) (EC 1.7.99.4), encoded by WP_061903687.1 and WP_061903688.1 and WP_061903689.1.
- NADH + 2 Nitric oxide + 2 O2 -> H+ + NAD+ + 2 Nitrate in the cytosol. Nitric oxide dioxygenase (EC 1.14.12.17), encoded by WP_061902903.1.
- 2 H+ + Nitrate + 2 Reduced ferredoxin -> H2O + Nitrite + 2 Oxidized ferredoxin in the cytosol. Ferredoxin-nitrate reductase (EC 1.7.7.2), encoded by WP_061904500.1.
- NADPH + 2 Nitric oxide + 2 O2 -> H+ + NADP+ + 2 Nitrate in the cytosol. Nitric oxide dioxygenase (EC 1.14.12.17), encoded by WP_061902903.1.
- 2 H+ + H2O + (-)-Ureidoglycolate -> CO2 + Glyoxylate + 2 Ammonium in the cytosol. Ureidoglycolate hydrolase (EC 3.5.3.19), no gene assigned.

Genes: WP_061902723.1, WP_061902577.1, WP_061903036.1, WP_021700875.1, WP_061904500.1, WP_061903687.1, WP_061903688.1, WP_061903689.1, WP_061902903.1

Subsystem: Nitrogen metabolism